Cardiolipin Biosynthesis CL(11:0/11:0/i-19:0/a-21:0) (SMP0182940)

Organism: Homo sapiens
Category: Metabolite Pathway / Metabolic

Summary:
Cardiolipin (CL) is an important component of the inner mitochondrial membrane where it constitutes about 20% of the total lipid composition. It is essential for the optimal function of numerous enzymes that are involved in mitochondrial energy metabolism (Wikipedia). Cardiolipin biosynthesis occurs mainly in the mitochondria, but there also exists an alternative synthesis route for CDP-diacylglycerol that takes place in the endoplasmic reticulum. This second route may supplement this pathway. All membrane-localized enzymes are coloured dark green in the image. First, dihydroxyacetone phosphate (or glycerone phosphate) from glycolysis is used by the cytosolic enzyme glycerol-3-phosphate dehydrogenase [NAD(+)] to synthesize sn-glycerol 3-phosphate. Second, the mitochondrial outer membrane enzyme glycerol-3-phosphate acyltransferase esterifies an acyl-group to the sn-1 position of sn-glycerol 3-phosphate to form 1-acyl-sn-glycerol 3-phosphate (lysophosphatidic acid or LPA). Third, the enzyme 1-acyl-sn-glycerol-3-phosphate acyltransferase converts LPA into phosphatidic acid (PA or 1,2-diacyl-sn-glycerol 3-phosphate) by esterifying an acyl-group to the sn-2 position of the glycerol backbone. PA is then transferred to the inner mitochondrial membrane to continue cardiolipin synthesis. Fourth, magnesium-dependent phosphatidate cytidylyltransferase catalyzes the conversion of PA into CDP-diacylglycerol. Fifth, CDP-diacylglycerol--glycerol-3-phosphate 3-phosphatidyltransferase synthesizes phosphatidylglycerophosphate (PGP). Sixth, phosphatidylglycerophosphatase and protein-tyrosine phosphatase dephosphorylates PGP to form phosphatidylglycerol (PG). Last, cardiolipin synthase catalyzes the synthesis of cardiolipin by transferring a phosphatidyl group from a second CDP-diacylglycerol to PG. It requires a divalent metal cation cofactor.

Proteins:
Glycerol-3-phosphate dehydrogenase [NAD(+)], cytoplasmic (GPD1, P21695); 1-Acyl-sn-glycerol-3-phosphate acyltransferase epsilon (AGPAT5, Q9NUQ2); Phosphatidate cytidylyltransferase 2 (CDS2, O95674); CDP-diacylglycerol--glycerol-3-phosphate 3-phosphatidyltransferase, mitochondrial (PGS1, Q32NB8); Phosphatidylglycerophosphatase and protein-tyrosine phosphatase 1 (PTPMT1, Q8WUK0); Cardiolipin synthase (CRLS1, Q9UJA2); Glycerol-3-phosphate acyltransferase

Genes in the diagram:
GPAM

Metabolites:
CDP-DG(i-19:0/a-21:0); Coenzyme A; Cytidine monophosphate; Cytidine triphosphate; Dihydroxyacetone phosphate; Glycerol 3-phosphate; Hydrogen Ion; NAD; NADH; PG(16:0/16:0); Phosphate; Pyrophosphate; Undecanoyl-CoA; Water

Reactions among these elements:
1. Dihydroxyacetone phosphate + NADH => Glycerol 3-phosphate + NAD; catalysed by Glycerol-3-phosphate dehydrogenase [NAD(+)], cytoplasmic (GPD1)

References:
PMID 16678169, PMID 21173190, PMID 22409430, PMID 18238778, PMID 16460752, PMID 24549054, PMID 7772607, PMID 14702039, PMID 17974005